One subsystem of SRR9220518.asm1 (Gibbons-Lab/2021_microbiome_course_data), a genome-scale metabolic model of an organism or community that the file does not name: 200 reactions and 96 genes (part 1 of 2).
The model file names no subsystems; reactions are grouped by the subsystem or pathway that their identifiers have in BiGG, VMH, KEGG or MetaCyc, so a group may be only a fragment of its pathway.

reaction | equation | compartment | EC | gene rule | PMID
1,2 diacylglycerol transport via flipping (periplasm to cytoplasm, n-C14:0) | 1,2-Diacyl-sn-glycerol (ditetradecanoyl, n-C14:0) [periplasm] -> 1,2-Diacyl-sn-glycerol (ditetradecanoyl, n-C14:0) [cytosol] | several | - | - | -
1,2 diacylglycerol transport via flipping (periplasm to cytoplasm, n-C14:1) | 1,2-Diacyl-sn-glycerol (ditetradec-7-enoyl, n-C14:1) [periplasm] -> 1,2-Diacyl-sn-glycerol (ditetradec-7-enoyl, n-C14:1) [cytosol] | several | - | - | -
1,2 diacylglycerol transport via flipping (periplasm to cytoplasm, n-C16:0) | 1,2-Diacyl-sn-glycerol (dihexadecanoyl, n-C16:0) [periplasm] -> 1,2-Diacyl-sn-glycerol (dihexadecanoyl, n-C16:0) [cytosol] | several | - | - | -
1,2 diacylglycerol transport via flipping (periplasm to cytoplasm, n-C16:1) | 1,2-Diacyl-sn-glycerol (dihexadec-9-enoyl, n-C16:1) [periplasm] -> 1,2-Diacyl-sn-glycerol (dihexadec-9-enoyl, n-C16:1) [cytosol] | several | - | - | -
1,2 diacylglycerol transport via flipping (periplasm to cytoplasm, n-C18:0) | 1,2-Diacyl-sn-glycerol (dioctadecanoyl, n-C18:0) [periplasm] -> 1,2-Diacyl-sn-glycerol (dioctadecanoyl, n-C18:0) [cytosol] | several | - | - | -
1,2 diacylglycerol transport via flipping (periplasm to cytoplasm, n-C18:1) | 1,2-Diacyl-sn-glycerol (dioctadec-11-enoyl, n-C18:1) [periplasm] -> 1,2-Diacyl-sn-glycerol (dioctadec-11-enoyl, n-C18:1) [cytosol] | several | - | - | -
2 5 diketo D gluconate transport via proton symport  reversible  periplasm | 2,5-diketo-D-gluconate [periplasm] + H+ [periplasm] -> 2,5-diketo-D-gluconate [cytosol] + H+ [cytosol] | several | - | - | -
2-Acyl-sn-glycero-3-phosphoethanolamine (n-C12:0) transporter via facilitated diffusion (periplasm) | 2-Acyl-sn-glycero-3-phosphoethanolamine (n-C12:0) [periplasm] -> 2-Acyl-sn-glycero-3-phosphoethanolamine (n-C12:0) [cytosol] | several | - | - | -
2-Acyl-sn-glycero-3-phosphoethanolamine (n-C14:0) transporter via facilitated diffusion (periplasm) | 2-Acyl-sn-glycero-3-phosphoethanolamine (n-C14:0) [periplasm] -> 2-Acyl-sn-glycero-3-phosphoethanolamine (n-C14:0) [cytosol] | several | - | - | -
2-Acyl-sn-glycero-3-phosphoethanolamine (n-C14:1) transporter via facilitated diffusion (periplasm) | 2-Acyl-sn-glycero-3-phosphoethanolamine (n-C14:1) [periplasm] -> 2-Acyl-sn-glycero-3-phosphoethanolamine (n-C14:1) [cytosol] | several | - | - | -
2-Acyl-sn-glycero-3-phosphoethanolamine (n-C16:0) transporter via facilitated diffusion (periplasm) | 2-Acyl-sn-glycero-3-phosphoethanolamine (n-C16:0) [periplasm] -> 2-Acyl-sn-glycero-3-phosphoethanolamine (n-C16:0) [cytosol] | several | - | - | -
2-Acyl-sn-glycero-3-phosphoethanolamine (n-C16:1) transporter via facilitated diffusion (periplasm) | 2-Acyl-sn-glycero-3-phosphoethanolamine (n-C16:1) [periplasm] -> 2-Acyl-sn-glycero-3-phosphoethanolamine (n-C16:1) [cytosol] | several | - | - | -
2-Acyl-sn-glycero-3-phosphoethanolamine (n-C18:0) transporter via facilitated diffusion (periplasm) | 2-Acyl-sn-glycero-3-phosphoethanolamine (n-C18:0) [periplasm] -> 2-Acyl-sn-glycero-3-phosphoethanolamine (n-C18:0) [cytosol] | several | - | - | -
2-Acyl-sn-glycero-3-phosphoethanolamine (n-C18:1) transporter via facilitated diffusion (periplasm) | 2-Acyl-sn-glycero-3-phosphoethanolamine (n-C18:1) [periplasm] -> 2-Acyl-sn-glycero-3-phosphoethanolamine (n-C18:1) [cytosol] | several | - | - | -
2-Acyl-sn-glycero-3-phosphoglycerol (n-C12:0) transporter via facilitated diffusion (periplasm) | 2-Acyl-sn-glycero-3-phosphoglycerol (n-C12:0) [periplasm] -> 2-Acyl-sn-glycero-3-phosphoglycerol (n-C12:0) [cytosol] | several | - | - | -
2-Acyl-sn-glycero-3-phosphoglycerol (n-C14:0) transporter via facilitated diffusion (periplasm) | 2-Acyl-sn-glycero-3-phosphoglycerol (n-C14:0) [periplasm] -> 2-Acyl-sn-glycero-3-phosphoglycerol (n-C14:0) [cytosol] | several | - | - | -
2-Acyl-sn-glycero-3-phosphoglycerol (n-C14:1) transporter via facilitated diffusion (periplasm) | 2-Acyl-sn-glycero-3-phosphoglycerol (n-C14:1) [periplasm] -> 2-Acyl-sn-glycero-3-phosphoglycerol (n-C14:1) [cytosol] | several | - | - | -
2-Acyl-sn-glycero-3-phosphoglycerol (n-C16:0) transporter via facilitated diffusion (periplasm) | 2-Acyl-sn-glycero-3-phosphoglycerol (n-C16:0) [periplasm] -> 2-Acyl-sn-glycero-3-phosphoglycerol (n-C16:0) [cytosol] | several | - | - | -
2-Acyl-sn-glycero-3-phosphoglycerol (n-C16:1) transporter via facilitated diffusion (periplasm) | 2-Acyl-sn-glycero-3-phosphoglycerol (n-C16:1) [periplasm] -> 2-Acyl-sn-glycero-3-phosphoglycerol (n-C16:1) [cytosol] | several | - | - | -
2-Acyl-sn-glycero-3-phosphoglycerol (n-C18:0) transporter via facilitated diffusion (periplasm) | 2-Acyl-sn-glycero-3-phosphoglycerol (n-C18:0) [periplasm] -> 2-Acyl-sn-glycero-3-phosphoglycerol (n-C18:0) [cytosol] | several | - | - | -
2-Acyl-sn-glycero-3-phosphoglycerol (n-C18:1) transporter via facilitated diffusion (periplasm) | 2-Acyl-sn-glycero-3-phosphoglycerol (n-C18:1) [periplasm] -> 2-Acyl-sn-glycero-3-phosphoglycerol (n-C18:1) [cytosol] | several | - | - | -
3OXOADPt LPAREN pp RPAREN | 3-Oxoadipate [periplasm] + H+ [periplasm] -> 3-Oxoadipate [cytosol] + H+ [cytosol] | several | - | k141_30_121 | -
3,4DHBZ1t LPAREN pp RPAREN | 3,4-Dihydroxybenzoate [periplasm] + H+ [periplasm] -> 3,4-Dihydroxybenzoate [cytosol] + H+ [cytosol] | several | - | k141_15_117 | -
4 Oxopentanoate transport via Na symport | 4 Oxopentanoate [periplasm] + Sodium [periplasm] -> 4 Oxopentanoate [cytosol] + Sodium [cytosol] | several | - | - | -
5-Dehydro-D-gluconate transport via proton symport, reversible (periplasm) | 5-Dehydro-D-gluconate [periplasm] + H+ [periplasm] -> 5-Dehydro-D-gluconate [cytosol] + H+ [cytosol] | several | - | k141_35_44 | -
4-aminobutyrate transport in via proton symport (periplasm) | 4-Aminobutanoate [periplasm] + H+ [periplasm] -> 4-Aminobutanoate [cytosol] + H+ [cytosol] | several | - | k141_35_142 | -
N-Acetyl-D-glucosamine transport via PEP:Pyr PTS  (periplasm) | N-Acetyl-D-glucosamine [periplasm] + Phosphoenolpyruvate [cytosol] -> N-Acetyl-D-glucosamine 6-phosphate [cytosol] + Pyruvate [cytosol] | several | - | k141_35_12 or k141_35_215 or (k141_35_12 and k141_35_215) | -
Adenine transport via proton symport (reversible) (periplasm) | Adenine [periplasm] + H+ [periplasm] -> Adenine [cytosol] + H+ [cytosol] | several | - | k141_30_255 or k141_35_128 | -
2-oxoglutarate reversible transport via symport (periplasm) | 2-Oxoglutarate [periplasm] + H+ [periplasm] -> 2-Oxoglutarate [cytosol] + H+ [cytosol] | several | - | k141_30_121 | -
D-alanyl-D-alanine (DalaDala) transport via ABC system (periplasm) | D-Alanyl-D-alanine [periplasm] + ATP [cytosol] + H2O [cytosol] -> ADP [cytosol] + D-Alanyl-D-alanine [cytosol] + H+ [cytosol] + Phosphate [cytosol] | several | - | (k141_15_125 and k141_30_13 and k141_30_14) or (k141_15_127 and k141_15_96 and k141_30_14 and k141_35_150) or (k141_15_124 and k141_15_127 and k141_15_128 and k141_15_96 and k141_15_98) or (k141_15_124 and k141_15_127 and k141_15_128 and k141_15_96 and k141_35_149) or (k141_15_124 and k141_15_127 and k141_15_96 and k141_30_14 and k141_35_150) or (k141_15_124 and k141_15_128 and k141_15_96 and k141_15_98 and k141_30_13) or (k141_15_127 and k141_15_96 and k141_30_14 and k141_33_62 and k141_35_150) | -
L-alanine transport via ABC system (periplasm) | L-Alanine [periplasm] + ATP [cytosol] + H2O [cytosol] -> ADP [cytosol] + L-Alanine [cytosol] + H+ [cytosol] + Phosphate [cytosol] | several | - | k141_35_310 and k141_35_311 and k141_35_312 and k141_35_313 | -
L-alanine transport in via proton symport (periplasm) | L-Alanine [periplasm] + H+ [periplasm] -> L-Alanine [cytosol] + H+ [cytosol] | several | - | k141_28_104 | -
Arginine/agmatine antiport (periplasm) | Agmatine [cytosol] + L-Arginine [periplasm] <-> Agmatine [periplasm] + L-Arginine [cytosol] | several | - | - | -
L-arginine transport via ABC system (periplasm) | L-Arginine [periplasm] + ATP [cytosol] + H2O [cytosol] -> ADP [cytosol] + L-Arginine [cytosol] + H+ [cytosol] + Phosphate [cytosol] | several | 3.6.3.21 | k141_8_3 or (k141_12_13 and k141_35_334) or (k141_13_8 and k141_30_131) or (k141_28_120 and k141_30_131) or (k141_30_126 and k141_30_127) or (k141_30_131 and k141_35_335) or (k141_30_131 and k141_8_3) or (k141_35_334 and k141_35_335) or (k141_30_128 and k141_30_32 and k141_35_334) or (k141_30_131 and k141_35_333 and k141_35_335) | -
L lysine transport in via proton symport  periplasm | L-Arginine [periplasm] + H+ [periplasm] -> L-Arginine [cytosol] + H+ [cytosol] | several | - | k141_33_89 | -
L-aspartate transport via ABC system (periplasm) | L-Aspartate [periplasm] + ATP [cytosol] + H2O [cytosol] -> ADP [cytosol] + L-Aspartate [cytosol] + H+ [cytosol] + Phosphate [cytosol] | several | 3.6.3.21 | (k141_13_15 and k141_30_128) or (k141_30_128 and k141_30_130) or (k141_30_128 and k141_30_31) or (k141_30_128 and k141_30_32 and k141_35_334) | -
Beta-alanine transport in via proton symport (periplasm) | Beta-Alanine [periplasm] + H+ [periplasm] -> Beta-Alanine [cytosol] + H+ [cytosol] | several | - | k141_28_104 | -
Bicarbonate transport via ABC system (periplasm) | ATP [cytosol] + H2O [cytosol] + Bicarbonate [periplasm] -> ADP [cytosol] + H+ [cytosol] + Bicarbonate [cytosol] + Phosphate [cytosol] | several | - | k141_30_260 | -
Benzyl alcohol transport in via proton symport (periplasm) | Benzyl alcohol [periplasm] + H+ [periplasm] -> Benzyl alcohol [cytosol] + H+ [cytosol] | several | - | - | -
Calcium transport via ABC system (periplasm) | ATP [cytosol] + Calcium [periplasm] + H2O [cytosol] -> ADP [cytosol] + Calcium [cytosol] + H+ [cytosol] + Phosphate [cytosol] | several | 3.6.3.8 | k141_10_3 or k141_15_134 | -
Cellobiose transport via PEPPyr PTS | Cellobiose [extracellular space] + Phosphoenolpyruvate [cytosol] -> 6-Phospho-beta-D-glucosyl-(1,4)-D-glucose [cytosol] + Pyruvate [cytosol] | several | - | k141_35_12 | -
L-Cysteinylglycine (Cys-Gly) transport via ABC system (periplasm) | ATP [cytosol] + Cys Gly [periplasm] + H2O [cytosol] -> ADP [cytosol] + Cys Gly [cytosol] + H+ [cytosol] + Phosphate [cytosol] | several | - | (k141_15_127 and k141_15_96 and k141_30_14 and k141_35_150) or (k141_15_124 and k141_15_127 and k141_15_128 and k141_15_96 and k141_15_98) or (k141_15_124 and k141_15_127 and k141_15_128 and k141_15_96 and k141_35_149) or (k141_15_124 and k141_15_127 and k141_15_96 and k141_30_14 and k141_35_150) or (k141_15_124 and k141_15_128 and k141_15_96 and k141_15_98 and k141_30_13) or (k141_15_127 and k141_15_96 and k141_30_14 and k141_33_62 and k141_35_150) | -
Choline transport via ABC system (periplasm) | ATP [cytosol] + Choline [periplasm] + H2O [cytosol] -> ADP [cytosol] + Choline [cytosol] + H+ [cytosol] + Phosphate [cytosol] | several | - | k141_35_328 | -
Chitobiose transport via PEP:Pyr PTS (periplasm) | N,N'-diacetylchitobiose [periplasm] + Phosphoenolpyruvate [cytosol] -> Diacetylchitobiose-6-phosphate [cytosol] + Pyruvate [cytosol] | several | - | k141_35_12 | -
Citrate proton symport periplasm | Citrate [periplasm] + H+ [periplasm] -> Citrate [cytosol] + H+ [cytosol] | several | - | k141_30_121 | -
Chloramphenicol transport via diffusion  periplasm to cytosol | Chloramphenicol [periplasm] -> Chloramphenicol [cytosol] | several | - | - | -
CO2 transporter via diffusion (periplasm) | CO2 [periplasm] <-> CO2 [cytosol] | several | - | none (spontaneous) | -
Creatine transport via proton symport  reversible  periplasm | Creatine cytosol [periplasm] + H+ [periplasm] -> Creatine cytosol [cytosol] + H+ [cytosol] | several | - | k141_30_121 | -
L-carnitine transport via ABC system (periplasm) | ATP [cytosol] + L-Carnitine [periplasm] + H2O [cytosol] -> ADP [cytosol] + L-Carnitine [cytosol] + H+ [cytosol] + Phosphate [cytosol] | several | - | k141_24_175 or k141_30_37 or (k141_24_175 and k141_25_16) | -
L-carnitine outward transport (H+ antiport) | L-Carnitine [periplasm] + H+ [periplasm] -> L-Carnitine [cytosol] + H+ [cytosol] | several | - | k141_30_121 | -
Cretinine transport via proton symport  reversible  periplasm | Creatinine [periplasm] + H+ [periplasm] -> Creatinine [cytosol] + H+ [cytosol] | several | - | - | -
Crotonobetaine transport via ABC system (periplasm) | ATP [cytosol] + Crotonobetaine [periplasm] + H2O [cytosol] -> ADP [cytosol] + Crotonobetaine [cytosol] + H+ [cytosol] + Phosphate [cytosol] | several | - | k141_24_175 or k141_30_37 or (k141_24_175 and k141_25_16) | -
Cronobetaine outward transport (H+ antiport) | Crotonobetaine [periplasm] + H+ [periplasm] <-> Crotonobetaine [cytosol] + H+ [cytosol] | several | - | k141_30_121 | -
Copper transport via ABC system (periplasm) | ATP [cytosol] + Copper [periplasm] + H2O [cytosol] -> ADP [cytosol] + Copper [cytosol] + H+ [cytosol] + Phosphate [cytosol] | several | 3.6.3.4 | k141_14_79 or k141_30_231 | -
Cytidine transport in via proton symport (periplasm) | Cytidine [periplasm] + H+ [periplasm] -> Cytidine [cytosol] + H+ [cytosol] | several | - | - | -
Co transport via diffusion (periplasm to cytosol) | Carbon monoxide [periplasm] <-> Carbon monoxide [cytosol] | several | - | none (spontaneous) | -
D-alanine transport via ABC peptide transporter | D-Alanine [periplasm] + ATP [cytosol] + H2O [cytosol] -> ADP [cytosol] + D-Alanine [cytosol] + H+ [cytosol] + Phosphate [cytosol] | several | - | k141_35_310 and k141_35_311 and k141_35_312 and k141_35_313 | -
D-alanine transport in via proton symport (periplasm) | D-Alanine [periplasm] + H+ [periplasm] -> D-Alanine [cytosol] + H+ [cytosol] | several | - | k141_28_104 | -
D-serine transport in via proton symport (periplasm) | H+ [periplasm] + D-Serine [periplasm] -> H+ [cytosol] + D-Serine [cytosol] | several | - | k141_28_104 | -
1-deoxy-d-xyluose transport | 1-deoxy-D-xylulose [periplasm] + H+ [periplasm] -> 1-deoxy-D-xylulose [cytosol] + H+ [cytosol] | several | - | - | -
Ethanolamine transport in via proton symport | Ethanolamine [periplasm] + H+ [periplasm] -> Ethanolamine [cytosol] + H+ [cytosol] | several | - | k141_30_22 | -
Formaldehyde transport via diffusion (periplasm) | Formaldehyde [periplasm] <-> Formaldehyde [cytosol] | several | - | none (spontaneous) | -
Enterochelin transport2 via ABC system periplasm | ATP [cytosol] + Enterochelin [cytosol] + H2O [cytosol] -> ADP [cytosol] + Enterochelin [periplasm] + H+ [cytosol] + Phosphate [cytosol] | several | - | k141_9_14 | -
Fructose transport via PEP:Pyr PTS (f6p generating) (periplasm) | D-Fructose [periplasm] + Phosphoenolpyruvate [cytosol] -> D-Fructose 6-phosphate [cytosol] + Pyruvate [cytosol] | several | - | k141_35_12 | -
D-fructose transport via PEP:Pyr PTS (periplasm) | D-Fructose [periplasm] + Phosphoenolpyruvate [cytosol] -> D-Fructose 1-phosphate [cytosol] + Pyruvate [cytosol] | several | - | k141_35_12 | -
Sn-glycerol-3-phosphocholine transport via ABC system (periplasm) | ATP [cytosol] + Sn-Glycero-3-phosphocholine [periplasm] + H2O [cytosol] -> ADP [cytosol] + Sn-Glycero-3-phosphocholine [cytosol] + H+ [cytosol] + Phosphate [cytosol] | several | - | (k141_13_23 and k141_14_22 and k141_26_7) or (k141_13_23 and k141_14_22 and k141_8_8) | -
Sn-glycerol-3-phosphoethanolamine transport via ABC system (periplasm) | ATP [cytosol] + Sn-Glycero-3-phosphoethanolamine [periplasm] + H2O [cytosol] -> ADP [cytosol] + Sn-Glycero-3-phosphoethanolamine [cytosol] + H+ [cytosol] + Phosphate [cytosol] | several | - | (k141_13_23 and k141_14_22 and k141_26_7) or (k141_13_23 and k141_14_22 and k141_8_8) | -
Sn-glycerol-3-phosphoglycerol transport via ABC system (periplasm) | ATP [cytosol] + Glycerophosphoglycerol [periplasm] + H2O [cytosol] -> ADP [cytosol] + Glycerophosphoglycerol [cytosol] + H+ [cytosol] + Phosphate [cytosol] | several | - | (k141_13_23 and k141_14_22 and k141_26_7) or (k141_13_23 and k141_14_22 and k141_8_8) | -
Sn-glycerol-3-phosphoethanolamine transport via ABC system (periplasm) | ATP [cytosol] + Sn-Glycero-3-phospho-1-inositol [periplasm] + H2O [cytosol] -> ADP [cytosol] + Sn-Glycero-3-phospho-1-inositol [cytosol] + H+ [cytosol] + Phosphate [cytosol] | several | - | (k141_13_23 and k141_14_22 and k141_26_7) or (k141_13_23 and k141_14_22 and k141_8_8) | -
D-galactose transport via ABC system (periplasm) | ATP [cytosol] + D-Galactose [periplasm] + H2O [cytosol] -> ADP [cytosol] + D-Galactose [cytosol] + H+ [cytosol] + Phosphate [cytosol] | several | 3.6.3.17 | k141_30_139 or (k141_30_138 and k141_30_140 and k141_30_141) or (k141_30_138 and k141_30_139 and k141_30_140 and k141_30_141) | -
D-gluconate transport via proton symport, reversible (periplasm) | D-Gluconate [periplasm] + H+ [periplasm] -> D-Gluconate [cytosol] + H+ [cytosol] | several | - | k141_35_44 | -
D-glucose transport via ABC system (periplasm) | ATP [cytosol] + D-Glucose [periplasm] + H2O [cytosol] -> ADP [cytosol] + D-Glucose [cytosol] + H+ [cytosol] + Phosphate [cytosol] | several | 3.6.3.17 | k141_30_139 or (k141_13_23 and k141_35_298 and k141_9_31) | -
D-glucose transport via PEP:Pyr PTS (periplasm) | D-Glucose [periplasm] + Phosphoenolpyruvate [cytosol] -> D-Glucose 6-phosphate [cytosol] + Pyruvate [cytosol] | several | - | k141_35_12 | -
L-glutamine transport via ABC system (periplasm) | ATP [cytosol] + L-Glutamine [periplasm] + H2O [cytosol] -> ADP [cytosol] + L-Glutamine [cytosol] + H+ [cytosol] + Phosphate [cytosol] | several | 3.6.3.21 | (k141_30_126 and k141_30_127) or (k141_30_126 and k141_30_128) or (k141_30_126 and k141_35_335) | -
Glutarate reversible transport via symport  periplasm | Glutarate [periplasm] + H+ [periplasm] -> Glutarate [cytosol] + H+ [cytosol] | several | - | k141_30_121 | -
L-glutamate transport via ABC system (periplasm) | ATP [cytosol] + L-Glutamate [periplasm] + H2O [cytosol] -> ADP [cytosol] + L-Glutamate [cytosol] + H+ [cytosol] + Phosphate [cytosol] | several | 3.6.3.21 | (k141_13_15 and k141_30_128) or (k141_30_128 and k141_30_130) or (k141_30_128 and k141_30_31) or (k141_30_128 and k141_30_32 and k141_35_334) | -
Glyceraldehyde facilitated diffusion (periplasm) | D-Glyceraldehyde [periplasm] <-> D-Glyceraldehyde [cytosol] | several | - | k141_33_37 | -
Sn-Glycerol 3-phosphate transport via ABC system (periplasm) | ATP [cytosol] + Glycerol 3-phosphate [periplasm] + H2O [cytosol] -> ADP [cytosol] + Glycerol 3-phosphate [cytosol] + H+ [cytosol] + Phosphate [cytosol] | several | 3.6.3.20 | (k141_13_23 and k141_14_22 and k141_26_7) or (k141_13_23 and k141_14_22 and k141_8_8) | -
Glycerol transport via channel (periplasm) | Glycerol [cytosol] <-> Glycerol [periplasm] | several | - | k141_33_37 (can also be spontaneous) | -
Guanosine transport in via proton symport (periplasm) | Guanosine [periplasm] + H+ [periplasm] -> Guanosine [cytosol] + H+ [cytosol] | several | - | - | -
Guanine transport in via proton symport (periplasm) | Guanine [periplasm] + H+ [periplasm] -> Guanine [cytosol] + H+ [cytosol] | several | - | k141_30_255 or k141_35_128 | -
Guanine transport via diffusion (periplasm) | Guanine [periplasm] <-> Guanine [cytosol] | several | - | k141_35_128 | -
H2O transport via diffusion (periplasm) | H2O [periplasm] <-> H2O [cytosol] | several | - | none (spontaneous) | -
Mercury  Hg2  transport via diffusion  periplasm to cytoplasm | Mercury charged 2 [periplasm] -> Mercury charged 2 [cytosol] | several | - | - | -
L-histidine transport via ABC system (periplasm) | ATP [cytosol] + H2O [cytosol] + L-Histidine [periplasm] -> ADP [cytosol] + H+ [cytosol] + L-Histidine [cytosol] + Phosphate [cytosol] | several | 3.6.3.21 | k141_8_3 or (k141_30_131 and k141_35_335) or (k141_30_128 and k141_30_32 and k141_35_334) or (k141_30_129 and k141_30_131 and k141_8_3) or (k141_35_310 and k141_35_311 and k141_35_312 and k141_35_313) | -
L-histidine reversible transport via proton symport (periplasm) | H+ [periplasm] + L-Histidine [periplasm] -> H+ [cytosol] + L-Histidine [cytosol] | several | - | k141_28_96 | -
Hypoxanthine transport in via proton symport (periplasm) | H+ [periplasm] + Hypoxanthine [periplasm] -> H+ [cytosol] + Hypoxanthine [cytosol] | several | - | k141_35_128 | -
Hypoxanthine transport (periplasm) | Hypoxanthine [periplasm] <-> Hypoxanthine [cytosol] | several | - | k141_35_128 | -
L-idonate transport via proton symport, reversible (periplasm) | H+ [periplasm] + L-Idonate [periplasm] -> H+ [cytosol] + L-Idonate [cytosol] | several | 3.6.3 | k141_35_44 | -
L-isoleucine transport via ABC system (periplasm) | ATP [cytosol] + H2O [cytosol] + L-Isoleucine [periplasm] -> ADP [cytosol] + H+ [cytosol] + L-Isoleucine [cytosol] + Phosphate [cytosol] | several | - | (k141_30_128 and k141_30_32 and k141_35_334) or (k141_35_310 and k141_35_311 and k141_35_312 and k141_35_313) | -
L-leucine transport via ABC system (periplasm) | ATP [cytosol] + H2O [cytosol] + L-Leucine [periplasm] -> ADP [cytosol] + H+ [cytosol] + L-Leucine [cytosol] + Phosphate [cytosol] | several | - | (k141_30_128 and k141_30_32 and k141_35_334) or (k141_35_310 and k141_35_311 and k141_35_312 and k141_35_313) | -
L-lysine transport via ABC system (periplasm) | ATP [cytosol] + H2O [cytosol] + L-Lysine [periplasm] -> ADP [cytosol] + H+ [cytosol] + L-Lysine [cytosol] + Phosphate [cytosol] | several | 3.6.3.21 | k141_8_3 or (k141_30_126 and k141_30_127) or (k141_30_128 and k141_8_1) or (k141_30_131 and k141_35_335) or (k141_30_131 and k141_8_3) or (k141_35_334 and k141_35_335) or (k141_13_15 and k141_30_127 and k141_30_34) or (k141_30_131 and k141_35_333 and k141_35_335) | -
L-lysine transport in via proton symport (periplasm) | H+ [periplasm] + L-Lysine [periplasm] -> H+ [cytosol] + L-Lysine [cytosol] | several | - | k141_33_89 | -
Maltohexaose transport via ABC system (periplasm) | ATP [cytosol] + H2O [cytosol] + Maltohexaose [periplasm] -> ADP [cytosol] + H+ [cytosol] + Maltohexaose [cytosol] + Phosphate [cytosol] | several | - | (k141_13_23 and k141_16_27 and k141_25_16) or (k141_13_23 and k141_16_27 and k141_8_8) or (k141_13_23 and k141_8_8 and k141_9_19) | -
Maltose transport via ABC system (periplasm) | ATP [cytosol] + H2O [cytosol] + Maltose [periplasm] -> ADP [cytosol] + H+ [cytosol] + Maltose [cytosol] + Phosphate [cytosol] | several | 3.6.3.19 | (k141_13_23 and k141_16_27 and k141_25_16) or (k141_13_23 and k141_16_27 and k141_8_8) or (k141_13_23 and k141_8_8 and k141_9_19) | -
Maltose transport via PEP:Pyr PTS (periplasm) | Maltose [periplasm] + Phosphoenolpyruvate [cytosol] -> Maltose 6'-phosphate [cytosol] + Pyruvate [cytosol] | several | - | k141_35_12 | -
D-mannose transport via PEP:Pyr PTS (periplasm) | D-Mannose [periplasm] + Phosphoenolpyruvate [cytosol] -> D-Mannose 6-phosphate [cytosol] + Pyruvate [cytosol] | several | - | k141_35_12 | -
Methanol reversible transport via diffusion (periplasm) | Methanol [periplasm] <-> Methanol [cytosol] | several | - | none (spontaneous) | -
D-methionine transport via ABC system (periplasm) | ATP [cytosol] + H2O [cytosol] + D-Methionine [periplasm] -> ADP [cytosol] + H+ [cytosol] + D-Methionine [cytosol] + Phosphate [cytosol] | several | - | (k141_15_193 and k141_30_37) or (k141_15_193 and k141_15_195 and k141_30_37) | -
L-methionine transport via ABC system (periplasm) | ATP [cytosol] + H2O [cytosol] + L-Methionine [periplasm] -> ADP [cytosol] + H+ [cytosol] + L-Methionine [cytosol] + Phosphate [cytosol] | several | - | (k141_15_193 and k141_30_37) or (k141_15_193 and k141_15_195 and k141_30_37) or (k141_30_128 and k141_30_32 and k141_35_334) | -
S-methylmethionine permease (periplasm) | H+ [periplasm] + S-Methyl-L-methionine [periplasm] -> H+ [cytosol] + S-Methyl-L-methionine [cytosol] | several | - | k141_33_89 | -

Subsystem: Transport, Inner Membrane